One subsystem of Coproplasma_stercoravium_corn_gapFilled_adapted (ParkinsonLab/Chicken_microbiome), a genome-scale metabolic model of an organism or community that the file does not name: 8 reactions and 3 genes.

1. acetyl-CoA:oxaloacetate C-acetyltransferase (thioester-hydrolysing), EC 2.3.3.3, 2.3.3.16, 2.3.3.1, 4.1.3.7
   H2O + Oxaloacetate + Acetyl-CoA => H+ + CoA + Citrate  (cytosol)
   Genes: k141_624_1573_380 or k141_914_1441_77
   KEGG R00351; MetaNetX MNXR96920

2. citrate hydroxymutase, EC 4.2.1.3, 4.2.1.4
   Citrate <=> Isocitrate  (cytosol)
   Genes: k141_536_761_2542
   KEGG R01324; MetaNetX MNXR95384

3. isocitrate hydro-lyase (cis-aconitate-forming), EC 4.2.1.3, 4.2.1.4
   Isocitrate <=> H2O + cis-Aconitate  (cytosol)
   Genes: k141_536_761_2542
   KEGG R01900; MetaNetX MNXR95387

4. citrate hydro-lyase (cis-aconitate-forming), EC 4.2.1.3, 4.2.1.4
   Citrate <=> H2O + cis-Aconitate  (cytosol)
   Genes: k141_536_761_2542
   KEGG R01325; MetaNetX MNXR95386

5. isocitrate hydro-lyase (cis-aconitate-forming), EC 4.2.1.3, 4.2.1.4
   D-threo-Isocitric acid <=> H2O + cis-Aconitate  (cytosol)
   Genes: k141_536_761_2542

6. isocitrate hydro-lyase (cis-aconitate-forming), EC 4.2.1.3, 4.2.1.4
   D-erythro-Isocitric acid <=> H2O + cis-Aconitate  (cytosol)
   Genes: k141_536_761_2542

7. citrate hydroxymutase, EC 4.2.1.3, 4.2.1.4
   Citrate <=> D-threo-Isocitric acid  (cytosol)
   Genes: k141_536_761_2542

8. citrate hydroxymutase, EC 4.2.1.3, 4.2.1.4
   Citrate <=> D-erythro-Isocitric acid  (cytosol)
   Genes: k141_536_761_2542

Subsystem: glyoxylate cycle